One subsystem of iNRG857_1313 (pascalaldo/bigg_models_data), a genome-scale metabolic model of an organism or community that the file does not name: 11 reactions and 17 genes.
The model file names no subsystems; reactions are grouped by the subsystem or pathway that their identifiers have in BiGG, VMH, KEGG or MetaCyc, so a group may be only a fragment of its pathway.

1. allantoinase, EC 3.5.2.5
   Allantoin + H2O => Allantoate + H+  (cytosol)
   Genes: NRG857_02420

2. Carbamate kinase, EC 2.7.2.2
   ATP + CO2 + Ammonium <=> ADP + Carbamoyl phosphate + 2 H+  (cytosol)
   Genes: NRG857_02465 or NRG857_01585 or NRG857_14105

3. NADH:flavorubredoxin oxidoreductase, EC 1.7.1.14
   H+ + NADH + 2 Nitric oxide => H2O + Nitrous oxide + NAD+  (cytosol)
   Genes: NRG857_13260 and NRG857_13265

4. Nitrate reductase (Ubiquinol-8)
   Nitrate [periplasm] + Ubiquinol-8 [cytosol] => H2O [periplasm] + Nitrite [periplasm] + Ubiquinone-8 [cytosol]
   Genes: (NRG857_11180 and NRG857_11195) and NRG857_11175 and NRG857_11190 and NRG857_11185

5. nitrite Reductase (Ubiquinole-8, periplasm)
   2 H+ [periplasm] + Nitrite [periplasm] + 3 Ubiquinol-8 [cytosol] => 2 H2O [periplasm] + Ammonium [periplasm] + 3 Ubiquinone-8 [cytosol]
   Genes: NRG857_20385 and NRG857_20390 and NRG857_20395 and NRG857_20400

6. nitrite Reductase (Menaquinole-8, periplasm)
   2 H+ [periplasm] + 3 Menaquinol 8 [cytosol] + Nitrite [periplasm] => 2 H2O [periplasm] + 3 Menaquinone 8 [cytosol] + Ammonium [periplasm]
   Genes: NRG857_20385 and NRG857_20390 and NRG857_20395 and NRG857_20400

7. Nitrate reductase (Menaquinol-8) (periplasm), EC 1.7.99.4
   Menaquinol 8 [cytosol] + Nitrate [periplasm] => H2O [periplasm] + Menaquinone 8 [cytosol] + Nitrite [periplasm]
   Genes: (NRG857_11180 and NRG857_11195) and NRG857_11175

8. nitric oxide dioxygenase, EC 1.14.12.17
   NADH + 2 Nitric oxide + 2 O2 => H+ + NAD+ + 2 Nitrate  (cytosol)
   Genes: NRG857_12670

9. nitric oxide dioxygenase, EC 1.14.12.17
   NADPH + 2 Nitric oxide + 2 O2 => H+ + NADP+ + 2 Nitrate  (cytosol)
   Genes: NRG857_12670

10. oxamate transcarbamoylase, EC 2.1.3.5
   Oxalureate + Phosphate => Carbamoyl phosphate + Oxamate  (cytosol)

11. Ureidoglycolate hydrolase, EC 3.5.1.116, 3.5.3.19
   H2O + 2 H+ + (-)-Ureidoglycolate => CO2 + Glyoxylate + 2 Ammonium  (cytosol)
   Genes: NRG857_02390

Genes: NRG857_02420, NRG857_02465, NRG857_01585, NRG857_14105, NRG857_13260, NRG857_13265, NRG857_11180, NRG857_11195, NRG857_11175, NRG857_11190, NRG857_11185, NRG857_12670, NRG857_20385, NRG857_20390, NRG857_20395, NRG857_20400, NRG857_02390

Subsystem: Nitrogen metabolism